One subsystem of Clostridium difficile R20291 (csbl/Jenior_CdifficileGENRE_2021), a genome-scale metabolic model of Clostridioides difficile R20291: 11 reactions and 11 genes.
The model file names no subsystems; reactions are grouped by the subsystem or pathway that their identifiers have in BiGG, VMH, KEGG or MetaCyc, so a group may be only a fragment of its pathway.

- H2O + Maltose => 2 D-Glucose in the cytosol. maltose glucohydrolase (EC 3.2.1.20), encoded by 645463.3.peg.3013.
- Phosphate + TRHL <=> D-Glucose + beta-D-Glucose 1-phosphate in the cytosol. alpha,alpha-Trehalose:orthophosphate beta-D-glucosyltransferase (EC 2.4.1.64), encoded by 645463.3.peg.2243.
- Phosphate + Maltose <=> D-Glucose + beta-D-Glucose 1-phosphate in the cytosol. Maltose:phosphate 1-beta-D-glucosyltransferase (EC 2.4.1.8), encoded by 645463.3.peg.2243.
- H2O + Trehalose 6-phosphate <=> D-Glucose + D-glucose-6-phosphate in the cytosol. alpha,alpha-Trehalose-6-phosphate phosphoglucohydrolase (EC 3.2.1.122, 3.2.1.93), encoded by 645463.3.peg.3097.
- H2O + Starch <=> D-Glucose + Amylose in the cytosol. Dextrin 6-alpha-D-glucanohydrolase (EC 3.2.1.33), encoded by 645463.3.peg.34.
- beta-D-Glucose 1-phosphate <=> beta-D-Glucose 6-phosphate in the cytosol. beta-D-Glucose 1-phosphate 1,6-phosphomutase (EC 5.4.2.6), no gene assigned.
- ATP + Glucose-1-phosphate => PPi + ADPglucose in the cytosol. ATP:alpha-D-glucose-1-phosphate adenylyltransferase (EC 2.7.7.27), encoded by 645463.3.peg.872 and 645463.3.peg.873.
- H+ + Glucose-1-phosphate + 1,3-Bisphospho-D-glycerate <=> 3-Phosphoglycerate + alpha-D-glucose-1,6-biphosphate in the cytosol. 3-phospho-D-glyceroyl-phosphate:alpha-D-glucose-1-phosphate 6-phosphotransferase (EC 2.7.1.106), encoded by 645463.3.peg.3414.
- H2O + maltose-6-phosphate => D-Glucose + D-glucose-6-phosphate in the cytosol. Maltose-6'-phosphate 6-phosphoglucohydrolase (EC 3.2.1.122), encoded by 645463.3.peg.1256 or 645463.3.peg.2560 or 645463.3.peg.3059 or 645463.3.peg.853.
- UDP-glucose + D-Fructose <=> UDP + Sucrose in the cytosol. UDPglucose:D-fructose 2-alpha-D-glucosyltransferase (EC 2.4.1.13), no gene assigned.
- UDP-glucose + D-fructose-6-phosphate <=> UDP + 6-Phosphosucrose in the cytosol. UDPglucose:D-fructose-6-phosphate 2-alpha-D-glucosyltransferase (EC 2.4.1.14), no gene assigned.

Genes: 645463.3.peg.3013, 645463.3.peg.872, 645463.3.peg.873, 645463.3.peg.2243, 645463.3.peg.3414, 645463.3.peg.3097, 645463.3.peg.1256, 645463.3.peg.2560, 645463.3.peg.3059, 645463.3.peg.853, 645463.3.peg.34

Subsystem: Starch and sucrose metabolism